Fatty acid oxidation in Clostridiaceae nov ERR2221383
Subsystem of AGORA2 Clostridiaceae nov ERR2221383, a genome-scale metabolic model of Clostridiaceae nov ERR2221383, version 2.01. It holds 9 reactions and 7 genes.

reaction | equation | compartment | EC | gene rule | PMID
ACACT2r: acetyl-CoA C-acyltransferase (butanoyl-CoA) (r) | Acetyl-CoA + Butanoyl-CoA ⇌ 3-Oxohexanoyl-CoA + CoA | cytosol | 2.3.1.16 | (ERR2221383.contigs.RAST.CDS.3060 or ERR2221383.contigs.RAST.CDS.3028) or (ERR2221383.contigs.RAST.CDS.3060 or ERR2221383.contigs.RAST.CDS.3028) | -
ACACT3r: acetyl-CoA C-acyltransferase (hexanoyl-CoA) (r) | Acetyl-CoA + Hexanoyl-CoA (n-C6:0CoA) ⇌ 3-Oxooctanoyl-CoA + CoA | cytosol | 2.3.1.16 | ERR2221383.contigs.RAST.CDS.3060 or ERR2221383.contigs.RAST.CDS.3028 | -
ACACT4r: acetyl-CoA C-acyltransferase (octanoyl-CoA) (r) | Acetyl-CoA + Octanoyl-CoA (n-C8:0CoA) ⇌ 3-Oxodecanoyl-CoA + CoA | cytosol | 2.3.1.16 | ERR2221383.contigs.RAST.CDS.3060 or ERR2221383.contigs.RAST.CDS.3028 | -
ACACT5r: acetyl-CoA C-acyltransferase (decanoyl-CoA) (r) | Acetyl-CoA + Decanoyl-CoA (n-C10:0CoA) ⇌ 3-Oxododecanoyl-CoA + CoA | cytosol | 2.3.1.16 | ERR2221383.contigs.RAST.CDS.3060 or ERR2221383.contigs.RAST.CDS.3028 | -
ACACT6r: acetyl-CoA C-acyltransferase (dodecanoyl-CoA) (r) | Acetyl-CoA + Dodecanoyl-CoA (n-C12:0CoA) ⇌ 3-Oxotetradecanoyl-CoA + CoA | cytosol | 2.3.1.16 | ERR2221383.contigs.RAST.CDS.3028 or ERR2221383.contigs.RAST.CDS.3060 | -
ACACT7r: acetyl-CoA C-acyltransferase (tetradecanoyl-CoA) (r) | Acetyl-CoA + Tetradecanoyl-CoA (n-C14:0CoA) ⇌ 3-oxopalmitoyl-CoA(4-) + CoA | cytosol | 2.3.1.16 | ERR2221383.contigs.RAST.CDS.3060 or ERR2221383.contigs.RAST.CDS.3028 | -
ACCOAC: Acetyl Coenzyme A Carboxylase | Acetyl-CoA + ATP + Bicarbonate → ADP + H+ + Malonyl-CoA + phosphate | cytosol | 6.4.1.2 | ERR2221383.contigs.RAST.CDS.2878 | -
MCOATA: Malonyl Coenzyme A-Acp Transacylase | acyl carrier protein + Malonyl-CoA ⇌ CoA + Malonyl-[acyl-carrier protein] | cytosol | 2.3.1.85 | ERR2221383.contigs.RAST.CDS.1982 | -
ACOATA: Acetyl Coenzyme A Acp Transacylase | acyl carrier protein + Acetyl-CoA ⇌ Acetyl-ACP + CoA | cytosol | 2.3.1.38 | ERR2221383.contigs.RAST.CDS.1984 and (ERR2221383.contigs.RAST.CDS.2857 or ERR2221383.contigs.RAST.CDS.1980) | -